Methylglyoxal Metabolism in an organism or community that the file does not name
Subsystem of ecoli (brunosate21-a11y/Metabolic-Modeling-Workflow.), a genome-scale metabolic model of an organism or community that the file does not name. It holds 6 reactions and 12 genes.
The model file names no subsystems; reactions are grouped by the subsystem or pathway that their identifiers have in BiGG, VMH, KEGG or MetaCyc, so a group may be only a fragment of its pathway.

1. Methylglyoxal synthase, EC 4.2.3.3
   Dihydroxyacetone phosphate -> Methylglyoxal + Phosphate  (cytosol)
   Genes: NP_415483.2 (can also be spontaneous)

2. Aldose reductase (methylglyoxal), EC 1.1.1.-
   H+ + Methylglyoxal + NADPH -> Acetol cytosol + NADP+  (cytosol)
   Genes: NP_414743.1 or NP_415924.1 or NP_416295.1 or NP_417311.1 or NP_417474.1 or NP_417485.4

3. Glyoxalase III, EC 4.2.1.130
   H2O + Methylglyoxal -> H+ + D-Lactate  (cytosol)
   Genes: NP_416476.1

4. D-Lactaldehyde:NAD+ 1-oxidoreductase, EC 1.1.1.78, 1.1.1.79
   H+ + Methylglyoxal + NADH -> D-Lactaldehyde + NAD+  (cytosol)
   Genes: NP_418380.4

5. Lactoylglutathione lyase, EC 4.4.1.5
   Reduced glutathione + Methylglyoxal -> (R)-S-Lactoylglutathione  (cytosol)
   Genes: NP_414729.4 or NP_416168.1

6. Hydroxyacylglutathione hydrolase, EC 3.1.2.6
   H2O + (R)-S-Lactoylglutathione -> Reduced glutathione + H+ + D-Lactate  (cytosol)
   Genes: NP_414748.1

Genes: NP_414743.1, NP_415924.1, NP_416295.1, NP_417311.1, NP_417474.1, NP_417485.4, NP_414748.1, NP_416476.1, NP_418380.4, NP_414729.4, NP_416168.1, NP_415483.2